Purine metabolism in Burkholderia sp. YI23
Subsystem of Path2Models BMID000000141872, a genome-scale metabolic model of Burkholderia sp. YI23. It holds 84 reactions and 83 genes.
The model assigns no subsystems; reactions are grouped by the KEGG pathway of their KEGG reaction, so a group may be only a fragment of its pathway. Arrows are two-way because the pipeline did not curate directions.

reaction | equation | compartment | EC | gene rule | PMID
MNXR4545_i: ATP:pyruvate 2-O-phosphotransferase | pyruvate + ATP <-> H(+) + ADP + phosphoenolpyruvate | intracellular | 2.7.1.40 | BYI23_A004690 or BYI23_D015370 or BYI23_A015490 or BYI23_A010760 | -
MNXR59149_i: GTP:pyruvate 2-O-phosphotransferase | H(+) + pyruvate + GTP <-> H(+) + GDP(2-) + phosphoenolpyruvate | intracellular | 2.7.1.40 | BYI23_A004690 or BYI23_D015370 or BYI23_A015490 | -
MNXR55888_i: 2'-Deoxyguanosine 5'-diphosphate:oxidized-thioredoxin 2'-oxidoreductase | thioredoxin + GDP(2-) <-> thioredoxin disulfide + H2O + dGDP | intracellular | 1.17.4.1 | BYI23_A022480 or BYI23_A022520 or BYI23_B003870 or BYI23_E003420 | -
MNXR55214_i: ATP:dGMP phosphotransferase | dGDP + ADP <-> ATP + dGMP(2-) | intracellular | 2.7.4.12, 2.7.4.8 | BYI23_A006650 | -
MNXR3881_i: 2'-Deoxyguanosine 5'-monophosphate phosphohydrolase | H2O + dGMP(2-) <-> 2'-deoxyguanosine + phosphate | intracellular | 3.1.3.2, 3.1.3.31, 3.1.3.5, 3.1.3.6, 3.6.1.11 | BYI23_A002910 or BYI23_A015560 or BYI23_A016130 | -
MNXR3905_i: dGTP triphosphohydrolase | H2O + dGTP(3-) <-> H(+) + triphosphate(4-) + 2'-deoxyguanosine | intracellular | 3.1.5.1 | BYI23_A024010 | -
MNXR1527_i: ATP:deoxyguanosine 5'-phosphotransferase | H(+) + dGMP(2-) + ADP <-> ATP + 2'-deoxyguanosine | intracellular | 2.7.1.113, 2.7.1.74 | BYI23_A002910 or BYI23_A015560 or BYI23_A016130 | -
MNXR3894_i: 2'-Deoxyguanosine 5'-triphosphate diphosphohydrolase | H2O + dGTP(3-) <-> H(+) + diphosphate(3-) + dGMP(2-) | intracellular | 3.5.4.25, 3.6.1.-, 3.6.1.19, 3.6.1.23, 3.6.1.55, 3.6.1.56 | BYI23_A006610 | -
MNXR55597_i: 5-phosphoribosylamine:diphosphate phospho-alpha-D-ribosyltransferase (glutamate-amidating) | H2O + L-glutamine zwitterion + 5-phosphoribosyl diphosphate <-> diphosphate(3-) + 5-phosphonato-D-ribosylaminium(1-) + L-glutamate | intracellular | 2.4.2.14 | BYI23_B011650 | -
MNXR32727_i: Xanthosine-5'-phosphate:L-glutamine amido-ligase (AMP-forming) | H2O + 5'-xanthylate(2-) + ATP + L-glutamine zwitterion <-> 2 H(+) + diphosphate(3-) + GMP(3-) + AMP + L-glutamate | intracellular | 6.3.4.1, 6.3.5.2 | BYI23_A010850 or BYI23_A026820 | -
MNXR55855_i: 5'-Phosphoribosylformylglycinamide:L-glutamine amido-ligase (ADP-forming) | H2O + ATP + L-glutamine zwitterion + N(2)-formyl-N(1)-(5-phospho-D-ribosyl)glycinamide(2-) <-> H(+) + 2-(Formamido)-N1-(5-prime-phosphoribosyl)acetamidine + ADP + L-glutamate + phosphate | intracellular | 6.3.5.3 | BYI23_A012250 | -
MNXR55853_i: 2-(Formamido)-N1-(5-phosphoribosyl)acetamidine cyclo-ligase (ADP-forming) | H(+) + ATP + 2-(Formamido)-N1-(5-prime-phosphoribosyl)acetamidine <-> H(+) + 5-amino-1-(5-phosphonato-D-ribosyl)imidazol-3-ium + ADP + phosphate | intracellular | 6.3.3.1 | BYI23_A004290 | -
MNXR590_i: 5-amino-1-(5-phospho-D-ribosyl)imidazole:carbon-dioxide ligase (ADP-forming) | 2 H(+) + 5-carboxylatoamino-1-(5-O-phosphonato-D-ribosyl)imidazole(3-) + ADP + phosphate <-> ATP + 5-amino-1-(5-phosphonato-D-ribosyl)imidazol-3-ium + bicarbonate | intracellular | 6.3.4.18 | BYI23_A004730 | -
MNXR2788_i: Xanthosine-5'-phosphate:ammonia ligase (AMP-forming) | 2 H(+) + diphosphate(3-) + GMP(3-) + AMP <-> NH4(+) + 5'-xanthylate(2-) + ATP | intracellular | 6.3.4.1, 6.3.5.2 | BYI23_A010850 or BYI23_A026820 | -
MNXR1403_i: Deoxyadenosine aminohydrolase | H(+) + H2O + 2'-deoxyadenosine <-> NH4(+) + 2'-deoxyinosine | intracellular | 3.5.4.17, 3.5.4.4 | BYI23_A006870 | -
MNXR466_i: Adenosine aminohydrolase | H(+) + H2O + adenosine <-> NH4(+) + inosine | intracellular | 3.5.4.4 | BYI23_A006870 | -
MNXR3873_i: Inosine 5'-monophosphate phosphohydrolase | inosine + phosphate <-> IMP(2-) + H2O | intracellular | 3.1.3.1, 3.1.3.31, 3.1.3.5 | BYI23_A002910 or BYI23_A015560 or BYI23_A016130 | -
MNXR54990_i: IMP:L-aspartate ligase (GDP-forming) | H(+) + IMP(2-) + L-aspartate(1-) + GTP <-> 2 H(+) + GDP(2-) + N(6)-(1,2-dicarboxylatoethyl)-AMP(4-) + phosphate | intracellular | 6.3.4.4 | BYI23_A015350 | -
MNXR514_i: N6-(1,2-dicarboxyethyl)AMP AMP-lyase (fumarate-forming) | AMP + fumarate(2-) <-> N(6)-(1,2-dicarboxylatoethyl)-AMP(4-) | intracellular | 4.3.2.2 | BYI23_A021900 | -
MNXR55568_i: ATP:GMP phosphotransferase | H(+) + GMP(3-) + ATP <-> GDP(2-) + ADP | intracellular | 2.7.4.8 | BYI23_A006650 | -
MNXR59154_i: polyribonucleotide:phosphate guanylyltransferase | A 3'-phosphopolynucleotide + phosphate <-> GDP(2-) + A 3'-phosphopolynucleotide | intracellular | 2.7.7.8 | BYI23_A017050 | -
MNXR59152_i: polyribonucleotide:phosphate adenylyltransferase | A 3'-phosphopolynucleotide + phosphate <-> A 3'-phosphopolynucleotide + ADP | intracellular | 2.7.7.8 | BYI23_A017050 | -
MNXR59150_i: ATP:polynucleotide adenylyltransferase | ATP + A 3'-phosphopolynucleotide <-> diphosphate(3-) + A 3'-phosphopolynucleotide | intracellular | 2.7.7.19, 2.7.7.48, 2.7.7.6 | BYI23_A006660 or BYI23_A024210 or BYI23_A024540 or BYI23_A024550 | -
MNXR59156_i: GTP:RNA guanylyltransferase (DNA-directed) | A 3'-phosphopolynucleotide + GTP <-> diphosphate(3-) + A 3'-phosphopolynucleotide | intracellular | 2.7.7.48, 2.7.7.6 | BYI23_A006660 or BYI23_A024210 or BYI23_A024540 or BYI23_A024550 | -
MNXR14582_i: Deoxyadenosine 5'-triphosphate:DNA deoxynucleotidyltransferase (DNA-directed) | diphosphate(3-) + DNA <-> dATP + DNA | intracellular | 2.7.7.7 | BYI23_A000020 or BYI23_A005850 or BYI23_A006710 or BYI23_A008250 or BYI23_A012480 or BYI23_A015660 or BYI23_A018730 or BYI23_A021990 or BYI23_B000220 or BYI23_B011220 | -
MNXR55765_i: ATP:dADP phosphotransferase | ATP + dADP <-> dATP + ADP | intracellular | 2.7.4.6 | BYI23_A015490 or BYI23_A004690 or BYI23_D015370 | -
MNXR59224_i: dATP:pyruvate 2-O-phosphotransferase | pyruvate + dATP <-> H(+) + dADP + phosphoenolpyruvate | intracellular | 2.7.1.40 | BYI23_A004690 or BYI23_D015370 or BYI23_A015490 | -
MNXR55886_i: 2'-Deoxyadenosine 5'-diphosphate:oxidized-thioredoxin 2'-oxidoreductase | thioredoxin + ADP <-> thioredoxin disulfide + H2O + dADP | intracellular | 1.17.4.1 | BYI23_A022480 or BYI23_A022520 or BYI23_B003870 or BYI23_E003420 | -
MNXR55198_i: ATP:dAMP phosphotransferase | dADP + ADP <-> ATP + dAMP | intracellular | 2.7.4.11, 2.7.4.3 | BYI23_A021270 | -
MNXR3879_i: 2'-Deoxyadenosine 5'-monophosphate phosphohydrolase | H2O + dAMP <-> 2'-deoxyadenosine + phosphate | intracellular | 3.1.3.5 | BYI23_A002910 or BYI23_A015560 or BYI23_A016130 | -
MNXR1405_i: ATP:deoxyadenosine 5'-phosphotransferase | H(+) + dAMP + ADP <-> ATP + 2'-deoxyadenosine | intracellular | 2.7.1.74, 2.7.1.76 | BYI23_A002910 or BYI23_A015560 or BYI23_A016130 | -
MNXR59293_i: dGTP:pyruvate 2-O-phosphotransferase | pyruvate + dGTP(3-) <-> H(+) + dGDP + phosphoenolpyruvate | intracellular | 2.7.1.40 | BYI23_A004690 or BYI23_D015370 or BYI23_A015490 | -
MNXR55762_i: ATP:dGDP phosphotransferase | H(+) + ATP + dGDP <-> dGTP(3-) + ADP | intracellular | 2.7.4.6 | BYI23_A015490 or BYI23_A004690 or BYI23_D015370 | -
MNXR14583_i: Deoxyguanosine 5'-triphosphate:DNA deoxynucleotidyltransferase (DNA-directed) | diphosphate(3-) + DNA <-> dGTP(3-) + DNA | intracellular | 2.7.7.7 | BYI23_A000020 or BYI23_A005850 or BYI23_A006710 or BYI23_A008250 or BYI23_A012480 or BYI23_A015660 or BYI23_A018730 or BYI23_A021990 or BYI23_B000220 or BYI23_B011220 | -
MNXR54984_i: AMP:diphosphate phospho-D-ribosyltransferase | adenine + 5-phosphoribosyl diphosphate <-> diphosphate(3-) + AMP | intracellular | 2.4.2.7, 2.4.2.8 | BYI23_A002660 | -
MNXR55640_i: IMP:diphosphate phospho-D-ribosyltransferase | hypoxanthine + 5-phosphoribosyl diphosphate <-> diphosphate(3-) + IMP(2-) | intracellular | 2.4.2.8 | BYI23_A022570 | -
MNXR3100_i: IMP:NAD+ oxidoreductase | H(+) + NADH(2-) + 5'-xanthylate(2-) <-> IMP(2-) + H2O + NAD(+) | intracellular | 1.1.1.205 | BYI23_A010830 | -
MNXR3904_i: Inosine 5'-triphosphate pyrophosphohydrolase | H2O + ITP(3-) <-> H(+) + diphosphate(3-) + IMP(2-) | intracellular | 3.6.1.-, 3.6.1.19, 3.6.1.8 | BYI23_A006610 | -
MNXR3099_i: IMP 1,2-hydrolase (decyclizing) | IMP(2-) + H2O <-> 5-formamido-1-(5-phospho-D-ribosyl)imidazole-4-carboxamide(2-) | intracellular | 2.1.2.3, 3.5.4.10 | BYI23_A003370 | -
MNXR588_i: 10-Formyltetrahydrofolate:5'-phosphoribosyl-5-amino-4-imidazolecarboxamide formyltransferase | 10-formyltetrahydrofolate(2-) + 5-amino-1-(5-phospho-D-ribosyl)imidazole-4-carboxamide(2-) <-> 5-formamido-1-(5-phospho-D-ribosyl)imidazole-4-carboxamide(2-) + (6S)-5,6,7,8-tetrahydrofolate | intracellular | 2.1.2.3 | BYI23_A003370 or BYI23_A005450 or BYI23_A008190 | -
MNXR589_i: 5-formaminoimidazole-4-carboxamide-1-beta-D-ribofuranosyl 5'-monophosphate synthetase | ATP + 5-amino-1-(5-phospho-D-ribosyl)imidazole-4-carboxamide(2-) + formate <-> 5-formamido-1-(5-phospho-D-ribosyl)imidazole-4-carboxamide(2-) + ADP + phosphate | intracellular | 6.3.4.- | BYI23_A003370 | -
MNXR2551_i: 10-Formyltetrahydrofolate:5'-phosphoribosylglycinamide formyltransferase | H(+) + N(2)-formyl-N(1)-(5-phospho-D-ribosyl)glycinamide(2-) + (6S)-5,6,7,8-tetrahydrofolate <-> 10-formyltetrahydrofolate(2-) + N(1)-(5-phospho-D-ribosyl)glycinamide(1-) | intracellular | 2.1.2.2 | BYI23_A005450 or BYI23_A008190 or BYI23_A003370 | -
MNXR4421_i: 5-Phospho-D-ribosylamine:glycine ligase (ADP-forming) | H(+) + N(1)-(5-phospho-D-ribosyl)glycinamide(1-) + ADP + phosphate <-> glycine + ATP + 5-phosphonato-D-ribosylaminium(1-) | intracellular | 6.3.4.13 | BYI23_A008360 | -
MNXR56494_i: 5'-Inosinate phosphoribohydrolase | hypoxanthine + D-ribose 5-phosphate <-> IMP(2-) + H2O | intracellular | 3.2.2.12 | BYI23_A022570 | -
MNXR56050_i: XMP:pyrophosphate phosphoribosyltransferase | 9H-xanthine + 5-phosphoribosyl diphosphate <-> diphosphate(3-) + 5'-xanthylate(2-) | intracellular | 2.4.2.22, 2.4.2.8 | BYI23_A022570 | -
MNXR55611_i: GMP:diphosphate 5-phospho-alpha-D-ribosyltransferase | guanine + 5-phosphoribosyl diphosphate <-> diphosphate(3-) + GMP(3-) | intracellular | 2.4.2.22, 2.4.2.7, 2.4.2.8 | BYI23_A022570 or BYI23_A002660 | -
MNXR3882_i: Guanosine 5'-monophosphate phosphohydrolase | guanosine + phosphate <-> GMP(3-) + H2O | intracellular | 3.1.3.1, 3.1.3.2, 3.1.3.25, 3.1.3.31, 3.1.3.5, 3.1.3.6, 3.6.1.11 | BYI23_A002910 or BYI23_A015560 or BYI23_A016130 | -
MNXR3897_i: GTP diphosphohydrolase (diphosphate-forming) | H2O + GTP <-> H(+) + diphosphate(3-) + GMP(3-) | intracellular | 3.5.4.25, 3.6.1.19, 3.6.1.55, 3.6.1.8, 3.6.1.9 | BYI23_A006610 | -
MNXR4764_i: ATP:sulfate adenylyltransferase | H(+) + ATP + sulfate <-> diphosphate(3-) + adenosine 5'-phosphosulfate | intracellular | 2.7.7.4 | BYI23_A005760 | -
MNXR14853_i: APS:ATP adenylyltransferase | P(1),P(4)-bis(5'-adenosyl) tetraphosphate(4-) + sulfate <-> adenosine 5'-phosphosulfate + ATP | intracellular | 2.7.7.53 | BYI23_B003390 | -
MNXR3896_i: XTP pyrophosphohydrolase | H(+) + diphosphate(3-) + 5'-xanthylate(2-) <-> XTP(3-) + H2O | intracellular | 3.6.1.-, 3.6.1.19 | BYI23_A006610 | -
MNXR55792_i: 2'-Deoxyinosine-5'-triphosphate pyrophosphohydrolase | dITP + H2O <-> H(+) + diphosphate(3-) + dIMP | intracellular | 3.6.1.-, 3.6.1.19 | BYI23_A006610 | -
MNXR54985_i: 1-(5'-Phosphoribosyl)-5-amino-4-imidazolecarboxamide:pyrophosphate phosphoribosyltransferase | 5-phosphoribosyl diphosphate + 5-amino-4-imidazolecarboxyamide <-> diphosphate(3-) + 5-amino-1-(5-phospho-D-ribosyl)imidazole-4-carboxamide(2-) | intracellular | 2.4.2.7 | BYI23_A002660 | -
MNXR515_i: 1-(5'-Phosphoribosyl)-5-amino-4-(N-succinocarboxamide)-imidazole AMP-lyase | (2S)-2-[5-amino-1-(5-O-phosphonato-beta-D-ribosyl)imidazole-4-carboxamido]succinate <-> 5-amino-1-(5-phospho-D-ribosyl)imidazole-4-carboxamide(2-) + fumarate(2-) | intracellular | 4.3.2.2 | BYI23_A021900 | -
MNXR3872_i: Xanthosine 5'-phosphate phosphohydrolase | H2O + 5'-xanthylate(2-) <-> xanthosine + phosphate | intracellular | 3.1.3.5 | BYI23_A002910 or BYI23_A015560 or BYI23_A016130 | -
MNXR3054_i: hypoxanthine:NAD+ oxidoreductase | H2O + hypoxanthine + NAD(+) <-> H(+) + NADH(2-) + 9H-xanthine | intracellular | 1.1.1.204, 1.17.1.4 | BYI23_A006890 or BYI23_A006900 or BYI23_A021140 or BYI23_A021150 or BYI23_B009850 or BYI23_B009860 or BYI23_B009870 or BYI23_D009180 or BYI23_D009190 or BYI23_D009200 | -
MNXR5348_i: xanthine:NAD+ oxidoreductase | H(+) + NADH(2-) + 7,9-dihydro-1H-purine-2,6,8(3H)-trione <-> 9H-xanthine + H2O + NAD(+) | intracellular | 1.1.1.204, 1.17.1.4 | BYI23_A006890 or BYI23_A006900 or BYI23_A021140 or BYI23_A021150 or BYI23_B009850 or BYI23_B009860 or BYI23_B009870 or BYI23_D009180 or BYI23_D009190 or BYI23_D009200 | -
MNXR2844_i: Guanine aminohydrolase | H(+) + H2O + guanine <-> NH4(+) + 9H-xanthine | intracellular | 3.5.4.3 | BYI23_A006850 | -
MNXR5297_i: Urea amidohydrolase | 2 H(+) + urea + H2O <-> CO(2) + 2 NH4(+) | intracellular | 3.5.1.5 | BYI23_A020250 or BYI23_A020260 or BYI23_A020270 | -
MNXR5248_i: (S)-ureidoglycolate amidohydrolase (decarboxylating) | 2 H(+) + H2O + (-)-ureidoglycolate <-> CO(2) + 2 NH4(+) + glyoxylate | intracellular | 3.5.3.19 | BYI23_A011030 or BYI23_A022070 | -
MNXR60197_i: 2-oxo-4-hydroxy-4-carboxy-5-ureidoimidazoline decarboxylase | H(+) + 5-hydroxy-2-oxo-4-ureido-2,5-dihydro-1H-imidazole-5-carboxylate <-> CO(2) + Allantoin | intracellular | 4.1.1.-, 4.1.1.n1 | BYI23_A011010 or BYI23_B005850 | -
MNXR55026_i: (S)(+)-Allantoin racemase | Allantoin <-> Allantoin | intracellular | 5.1.99.3 | BYI23_A010990 | -
MNXR5684_i: (S)-ureidoglycolate urea-lyase (glyoxylate-forming) | urea + glyoxylate <-> (-)-ureidoglycolate | intracellular | 4.3.2.3 | BYI23_B012960 | -
MNXR665_i: Allantoate amidinohydrolase | H2O + allantoate <-> urea + (-)-ureidoglycolate | intracellular | 3.5.3.4 | BYI23_A011020 or BYI23_A022080 | -
MNXR5351_i: Hypoxanthine:oxygen oxidoreductase | H2O + hypoxanthine + dioxygen <-> 9H-xanthine + hydrogen peroxide | intracellular | 1.17.1.4, 1.17.3.2, 1.2.3.11 | BYI23_A006890 or BYI23_A006900 or BYI23_A021140 or BYI23_A021150 or BYI23_B009850 or BYI23_B009860 or BYI23_B009870 or BYI23_D009180 or BYI23_D009190 or BYI23_D009200 | -
MNXR5352_i: Xanthine:oxygen oxidoreductase | hydrogen peroxide + 7,9-dihydro-1H-purine-2,6,8(3H)-trione <-> 9H-xanthine + H2O + dioxygen | intracellular | 1.17.3.2 | BYI23_A006890 or BYI23_A006900 or BYI23_A021140 or BYI23_A021150 or BYI23_B009850 or BYI23_B009860 or BYI23_B009870 or BYI23_D009180 or BYI23_D009190 or BYI23_D009200 | -
MNXR55757_i: ATP:GDP phosphotransferase | H(+) + GTP + ADP <-> ATP + GDP(2-) | intracellular | 2.7.4.6, 2.7.4.8 | BYI23_A015490 or BYI23_A004690 or BYI23_D015370 | -
MNXR55861_i: ATP:D-ribose-5-phosphate diphosphotransferase | H(+) + AMP + 5-phosphoribosyl diphosphate <-> ATP + D-ribose 5-phosphate | intracellular | 2.7.6.1 | BYI23_A002480 | -
MNXR55844_i: D-Ribose 1,5-phosphomutase | alpha-D-ribose 1-phosphate(2-) <-> D-ribose 5-phosphate | intracellular | 5.4.2.2, 5.4.2.7 | BYI23_A020350 | -
MNXR55044_i: AMP phosphoribohydrolase | adenine + D-ribose 5-phosphate <-> AMP + H2O | intracellular | 3.2.2.4 | BYI23_B011240 | -
MNXR54983_i: ADP-ribose ribophosphohydrolase | H2O + ADP-D-ribose <-> 2 H(+) + AMP + D-ribose 5-phosphate | intracellular | 3.6.1.-, 3.6.1.13, 3.6.1.21, 3.6.1.53 | BYI23_A016860 | -
MNXR4425_i: 1-(5-Phosphoribosyl)-5-amino-4-carboxyimidazole:L-aspartate ligase (ADP-forming) | H(+) + (2S)-2-[5-amino-1-(5-O-phosphonato-beta-D-ribosyl)imidazole-4-carboxamido]succinate + ADP + phosphate <-> ATP + L-aspartate(1-) + 5-amino-1-(5-phosphonato-D-ribosyl)imidazole-4-carboxylate | intracellular | 6.3.2.6 | BYI23_A004710 | -
MNXR591_i: 5-carboxyamino-1-(5-phospho-D-ribosyl)imidazole carboxymutase | 5-amino-1-(5-phosphonato-D-ribosyl)imidazole-4-carboxylate <-> 5-carboxylatoamino-1-(5-O-phosphonato-D-ribosyl)imidazole(3-) | intracellular | 5.4.99.18 | BYI23_A004720 | -
MNXR883_i: ATP:ADP phosphatransferase | ATP + ADP <-> ATP + ADP | intracellular | 2.4.2.12, 2.7.4.6, 3.6.4.10 | BYI23_A015490 or BYI23_A004690 or BYI23_D015370 | -
MNXR479_i: ATP:AMP phosphotransferase | AMP + ATP <-> 2 ADP | intracellular | 2.7.4.3 | BYI23_A021270 | -
MNXR486_i: ATP:adenosine 5'-phosphotransferase | H(+) + AMP + ADP <-> adenosine + ATP | intracellular | 2.7.1.20, 2.7.1.74 | BYI23_A022450 or BYI23_A002910 or BYI23_A015560 or BYI23_A016130 | -
MNXR3880_i: Adenosine 5'-monophosphate phosphohydrolase | adenosine + phosphate <-> AMP + H2O | intracellular | 3.1.3.1, 3.1.3.2, 3.1.3.31, 3.1.3.5, 3.1.3.6, 3.6.1.11, 3.6.1.5, 3.6.1.9 | BYI23_A002910 or BYI23_A015560 or BYI23_A016130 or BYI23_A022450 | -
MNXR55766_i: ATP:IDP phosphotransferase | H(+) + ATP + IDP <-> ITP(3-) + ADP | intracellular | 2.7.4.6 | BYI23_A015490 | -
MNXR8375_i: 5-hydroxyisourate amidohydrolase | H(+) + 5-hydroxy-2-oxo-4-ureido-2,5-dihydro-1H-imidazole-5-carboxylate <-> 5-hydroxyisouric acid + H2O | intracellular | 3.5.2.17 | BYI23_A011060 or BYI23_B005810 or BYI23_B005820 | -
MNXR55609_i: guanosine 3'-diphosphate 5'-triphosphate 5'-phosphohydrolase | 2 H(+) + guanosine 3',5'-bis(diphosphate) + phosphate <-> H(+) + guanosine 3'-diphosphate 5'-triphosphate + H2O | intracellular | 3.6.1.11, 3.6.1.40 | BYI23_A018500 | -
MNXR55610_i: ATP:GTP 3'-diphosphotransferase | H(+) + AMP + guanosine 3'-diphosphate 5'-triphosphate <-> ATP + GTP | intracellular | 2.7.6.5 | BYI23_A009970 | -
MNXR734_i: P1,P4-bis(5'-adenosyl)-tetraphosphate nucleotidebisphosphohydrolase | 2 H(+) + 2 ADP <-> P(1),P(4)-bis(5'-adenosyl) tetraphosphate(4-) + H2O | intracellular | 3.6.1.41 | BYI23_A020890 | -
MNXR886_i: ADP:ATP adenylyltransferase | H(+) + ATP + ADP <-> P(1),P(4)-bis(5'-adenosyl) tetraphosphate(4-) + phosphate | intracellular | 2.7.7.53 | BYI23_B003390 | -
MNXR55758_i: ATP:dIDP phosphotransferase | dIDP + ATP <-> dITP + ADP | intracellular | 2.7.4.6 | BYI23_A015490 | -

Genes: BYI23_A004690, BYI23_D015370, BYI23_A015490, BYI23_A010760, BYI23_A002480, BYI23_A020350, BYI23_A022480, BYI23_A022520, BYI23_B003870, BYI23_E003420, BYI23_B011650, BYI23_A008360, BYI23_A005450, BYI23_A008190, BYI23_A003370, BYI23_A004290, BYI23_A021900, BYI23_A004710, BYI23_A017050, BYI23_A006660, BYI23_A024210, BYI23_A024540, BYI23_A024550, BYI23_A000020, BYI23_A005850, BYI23_A006710, BYI23_A008250, BYI23_A012480, BYI23_A015660, BYI23_A018730, BYI23_A021990, BYI23_B000220, BYI23_B011220, BYI23_A021270, BYI23_A015350, BYI23_A002910, BYI23_A015560, BYI23_A016130, BYI23_A022450, BYI23_A002660, BYI23_A006870, BYI23_B011240, BYI23_A010830, BYI23_A010850, BYI23_A026820, BYI23_A022570, BYI23_A006650, BYI23_A006850, BYI23_B012960, BYI23_A011020, BYI23_A022080, BYI23_A020250, BYI23_A020260, BYI23_A020270, BYI23_A010990, BYI23_B003390, BYI23_A011030, BYI23_A022070, BYI23_A011060, BYI23_B005810, BYI23_B005820, BYI23_A018500, BYI23_A009970, BYI23_A020890, BYI23_A005760, BYI23_A006890, BYI23_A006900, BYI23_A021140, BYI23_A021150, BYI23_B009850, BYI23_B009860, BYI23_B009870, BYI23_D009180, BYI23_D009190, BYI23_D009200, BYI23_A012250, BYI23_A006610, BYI23_A024010, BYI23_A016860, BYI23_A004730, BYI23_A004720, BYI23_A011010, BYI23_B005850